Glycine, serine, alanine, and threonine metabolism in Helicobacter pylori Hp M5
Subsystem of AGORA2 Helicobacter pylori Hp M5, a genome-scale metabolic model of Helicobacter pylori Hp M5, version 2.01. It holds 15 reactions and 17 genes.
Reactions are grouped by the subsystem they have in other AGORA2 strains.

- O-Acetyl-L-serine + Pyrazole ⇌ Acetate + beta-Pyrazol-1-ylalanine + H+ in the cytoplasm. O3-acetyl-L-serine:pyrazole 1-(2-amino-2-carboxyethyl)transferase, encoded by WP_000858415.1.
- L-2-amino-3-oxobutanoic acid + H+ → ammonioacetone + CO2 in the cytoplasm. L-2-amino-3-oxobutanoate decarboxylation (spontaneous) (EC 1.1.1.381), encoded by AYS29_RS04605 or WP_000690602.1. MetaNetX MNXR68366.
- L-aspartate + ATP → 4-Phospho-L-aspartate + ADP in the cytoplasm. aspartate kinase, irreversible, encoded by 992121.3.1435.peg.
- L-Aspartate 4-semialdehyde + NADP+ + phosphate ⇌ 4-Phospho-L-aspartate + H+ + NADPH in the cytoplasm. aspartate-semialdehyde dehydrogenase (EC 1.2.1.11), encoded by 992121.3.1397_2.peg. MetaNetX MNXR832.
- Choline + NAD+ → betaine aldehyde + H+ + NADH in the cytoplasm. choline dehydrogenase (EC 1.1.1.-, 1.1.1.1), encoded by AYS29_RS00700 or AYS29_RS03395. Rhea 33054; KEGG R08557; MetaNetX MNXR96697.
- L-homoserine + NAD+ ⇌ L-Aspartate 4-semialdehyde + H+ + NADH in the cytoplasm. homoserine dehydrogenase (NADH) (EC 1.1.1.3), encoded by 992121.3.1140.peg. MetaNetX MNXR3044.
- L-homoserine + NADP+ ⇌ L-Aspartate 4-semialdehyde + H+ + NADPH in the cytoplasm. homoserine dehydrogenase (NADPH) (EC 1.1.1.3), encoded by 992121.3.1140.peg. MetaNetX MNXR3045.
- ATP + L-homoserine → ADP + H+ + O-phosphonato-L-homoserine(2-) in the cytoplasm. homoserine kinase (EC 2.7.1.39), encoded by 992121.3.620_6.peg. Rhea 13988; KEGG R01771; MetaNetX MNXR100737.
- H2O + O-phosphonato-L-homoserine(2-) → phosphate + L-threonine in the cytoplasm. Threonine Synthase (EC 4.2.3.1), encoded by 992121.3.330.peg. KEGG R01466; MetaNetX MNXR104846.
- H2O + H+ + O-Carbamoyl-L-serine ⇌ CO2 + 2 Ammonium + Pyruvate in the cytoplasm. O-carbamoyl-L-serine ammonia-lyase (decarboxylating; pyruvate-forming), encoded by WP_000146041.1.
- 3-Phospho-D-glycerate + NAD+ ⇌ 3-phosphonatooxypyruvate(3-) + H+ + NADH in the cytoplasm. 3-Phospho-D-glycerateNAD+ 2-oxidoreductase (EC 1.1.1.95), encoded by 992121.3.328.peg or 992121.3.753.peg. MetaNetX MNXR4184.
- 3-phosphonatooxypyruvate(3-) + L-glutamate → 2-Oxoglutarate + O-Phospho-L-serine in the cytoplasm. Phosphoserine Transaminase (EC 2.6.1.52), encoded by 992121.3.1048_2.peg. Rhea 14332; KEGG R04173; MetaNetX MNXR103225.
- H2O + O-Phospho-L-serine → phosphate + L-serine in the cytoplasm. Phosphoserine Phosphatase (L-Serine) (EC 3.1.3.3), encoded by 992121.3.963_4.peg. Rhea 21211; KEGG R00582; MetaNetX MNXR103260.
- Hydrogen sulfide + L-serine → L-cysteine + H2O in the cytoplasm. L-Serine hydro-lyase (adding homocysteine), encoded by AYS29_RS01595. MetaNetX MNXR35532.
- L-serine + 5,6,7,8-Tetrahydrofolate ⇌ Glycine + H2O + 5,10-Methylenetetrahydrofolate in the cytoplasm. Glycine Hydroxymethyltransferase, Reversible (EC 2.1.2.1), encoded by 992121.3.411.peg. Rhea 15484; KEGG R00945; MetaNetX MNXR100142.

Genes: WP_000858415.1, AYS29_RS04605, WP_000690602.1, 992121.3.1397_2.peg, 992121.3.1435.peg, AYS29_RS00700, AYS29_RS03395, AYS29_RS01595, 992121.3.411.peg, 992121.3.1140.peg, 992121.3.620_6.peg, WP_000146041.1, 992121.3.328.peg, 992121.3.753.peg, 992121.3.1048_2.peg, 992121.3.963_4.peg, 992121.3.330.peg